Cardiolipin Biosynthesis CL(i-15:0/i-17:0/20:0/i-21:0) (SMP0459288)

Organism: Homo sapiens
Category: Metabolite Pathway / Metabolic

Summary
Cardiolipin (CL) is an important component of the inner mitochondrial membrane where it constitutes about 20% of the total lipid composition. It is essential for the optimal function of numerous enzymes that are involved in mitochondrial energy metabolism (Wikipedia). Cardiolipin biosynthesis occurs mainly in the mitochondria, but there also exists an alternative synthesis route for CDP-diacylglycerol that takes place in the endoplasmic reticulum. This second route may supplement this pathway. All membrane-localized enzymes are coloured dark green in the image. First, dihydroxyacetone phosphate (or glycerone phosphate) from glycolysis is used by the cytosolic enzyme glycerol-3-phosphate dehydrogenase [NAD(+)] to synthesize sn-glycerol 3-phosphate. Second, the mitochondrial outer membrane enzyme glycerol-3-phosphate acyltransferase esterifies an acyl-group to the sn-1 position of sn-glycerol 3-phosphate to form 1-acyl-sn-glycerol 3-phosphate (lysophosphatidic acid or LPA). Third, the enzyme 1-acyl-sn-glycerol-3-phosphate acyltransferase converts LPA into phosphatidic acid (PA or 1,2-diacyl-sn-glycerol 3-phosphate) by esterifying an acyl-group to the sn-2 position of the glycerol backbone. PA is then transferred to the inner mitochondrial membrane to continue cardiolipin synthesis. Fourth, magnesium-dependent phosphatidate cytidylyltransferase catalyzes the conversion of PA into CDP-diacylglycerol. Fifth, CDP-diacylglycerol--glycerol-3-phosphate 3-phosphatidyltransferase synthesizes phosphatidylglycerophosphate (PGP). Sixth, phosphatidylglycerophosphatase and protein-tyrosine phosphatase dephosphorylates PGP to form phosphatidylglycerol (PG). Last, cardiolipin synthase catalyzes the synthesis of cardiolipin by transferring a phosphatidyl group from a second CDP-diacylglycerol to PG. It requires a divalent metal cation cofactor.

Proteins
Glycerol-3-phosphate dehydrogenase [NAD(+)], cytoplasmic (GPD1, P21695); 1-Acyl-sn-glycerol-3-phosphate acyltransferase epsilon (AGPAT5, Q9NUQ2); Phosphatidate cytidylyltransferase 2 (CDS2, O95674); CDP-diacylglycerol--glycerol-3-phosphate 3-phosphatidyltransferase, mitochondrial (PGS1, Q32NB8); Phosphatidylglycerophosphatase and protein-tyrosine phosphatase 1 (PTPMT1, Q8WUK0); Cardiolipin synthase (CRLS1, Q9UJA2); Glycerol-3-phosphate acyltransferase

Genes in the diagram
GPAM

Metabolites
CDP-DG(i-15:0/i-17:0); Coenzyme A; Cytidine monophosphate; Cytidine triphosphate; Dihydroxyacetone phosphate; Glycerol 3-phosphate; Hydrogen Ion; Isoheptadecanoyl-CoA; Isopentadecanoyl-CoA; LysoPA(i-15:0/0:0); NAD; NADH; PA(i-15:0/i-17:0); PG(16:0/16:0); Phosphate; Pyrophosphate; Water

Reactions among these elements
1. Dihydroxyacetone phosphate + NADH => Glycerol 3-phosphate + NAD; enzyme: Glycerol-3-phosphate dehydrogenase [NAD(+)], cytoplasmic (GPD1)
2. Isopentadecanoyl-CoA + Glycerol 3-phosphate => Coenzyme A + LysoPA(i-15:0/0:0); enzyme: Glycerol-3-phosphate acyltransferase

References
PMID 16678169, PMID 21173190, PMID 22409430, PMID 16460752, PMID 24549054, PMID 7772607, PMID 14702039, PMID 17974005